Pathway: Butanoate metabolism - Lactobacillus acidophilus FSI4
KEGG pathway laf00650
Organism: Lactobacillus acidophilus FSI4 (Prokaryotes > Bacteria > Bacilli > Lactobacillus)
The steps and any description are KEGG's general ones. This genome's genes are matched to them by orthology.
Class: Metabolism > Carbohydrate metabolism

Reactions:
* Acetyl-CoA <=> Acetoacetyl-CoA. 2 Acetyl-CoA <=> CoA + Acetoacetyl-CoA (R00238, EC 2.3.1.9). Catalysed by acetyl-CoA C-acetyltransferase: thil (SD55_0650).
* Acetoacetyl-CoA + Acetyl-CoA => (S)-3-Hydroxy-3-methylglutaryl-CoA. (S)-3-Hydroxy-3-methylglutaryl-CoA + CoA <=> Acetyl-CoA + H2O + Acetoacetyl-CoA (R01978, EC 2.3.3.10). Catalysed by hydroxymethylglutaryl-CoA synthase: hmcS (SD55_0652).
* Succinate semialdehyde => Succinate. Succinate semialdehyde + NAD+ + H2O <=> Succinate + NADH + H+ (R00713, EC 1.2.1.16). Catalysed by succinate-semialdehyde dehydrogenase / glutarate-semialdehyde dehydrogenase: ssdh (SD55_1636).
* Succinate semialdehyde => Succinate. Succinate semialdehyde + NADP+ + H2O <=> Succinate + NADPH + H+ (R00714, EC 1.2.1.16, 1.2.1.79). Catalysed by succinate-semialdehyde dehydrogenase / glutarate-semialdehyde dehydrogenase: ssdh.
* Butanal => Butanoyl-CoA. Butanal + CoA + NAD+ <=> Butanoyl-CoA + NADH + H+ (R01172, EC 1.2.1.10). Catalysed by acetaldehyde dehydrogenase / alcohol dehydrogenase: adhE (SD55_0488).
